# Biotin metabolism - Sphingomonas sp. MM-1
KEGG pathway sphm00780
Organism: Sphingomonas sp. MM-1 (Prokaryotes > Bacteria > Alphaproteobacteria > Sphingomonas)
Genes are placed on KEGG's reference pathway by orthology. The organism may not use every step.
Class: Metabolism > Metabolism of cofactors and vitamins

Biotin (vitamin H or vitamin B7) is the essential cofactor of biotin-dependent carboxylases, such as pyruvate carboxylase and acetyl-CoA carboxylase. Mammals cannot synthesize biotin, while in bacteria, fungi, and plants it is synthesized from pimelate thioester through different pathways. In E. coli and many organisms, pimelate thioester is derived from malonyl-ACP. The pathway starts with the methylation to malonyl-ACP methyl ester, followed by the fatty acid chain elongation cycle to form pimeloyl-ACP methyl ester, which is then demethylated to form pimeloyl-ACP. Pimeloyl-ACP is converted to biotin through the final four steps in the biotin bicyclic ring assembly, which are conserved among biotin-producing organisms. In B. subtilis, biotin is derived from pimeloyl-ACP formed by oxidative cleavage of long-chain acyl-ACPs. Some bacteria synthesize biotin from pimeloyl-CoA derived from pimelate. Biotin is covalently attached to biotin-dependent carboxylase by biotin protein ligase, also known as holocarboxylase synthase in mammals, to form an active holocarboxylase. After degradation of the biotinylated carboxylase into biocytin, it is further degraded by biotinidase to release free biotin, which is recycled in holocarboxylase synthesis. Biotin is catabolized by beta-oxidation of the valeric acid side chain or oxidation of sulfur in the heterocyclic ring.

## Biotin biosynthesis, pimeloyl-ACP/CoA => biotin (module M00123, complete in this genome)
(1) Pimeloyl-[acyl-carrier protein] => 8-Amino-7-oxononanoate. Pimeloyl-[acyl-carrier protein] + L-Alanine <=> 8-Amino-7-oxononanoate + Acyl-carrier protein + CO2 (R10124, EC 2.3.1.47). Catalysed by 8-amino-7-oxononanoate synthase: G432_04455, G432_07985.
(2) New starting compound: Pimeloyl-CoA => 8-Amino-7-oxononanoate. Pimeloyl-CoA + L-Alanine <=> 8-Amino-7-oxononanoate + CoA + CO2 (R03210, EC 2.3.1.47). Catalysed by 8-amino-7-oxononanoate synthase: G432_04455, G432_07985.
(3) 8-Amino-7-oxononanoate => 7,8-Diaminononanoate. S-Adenosyl-L-methionine + 8-Amino-7-oxononanoate <=> S-Adenosyl-4-methylthio-2-oxobutanoate + 7,8-Diaminononanoate (R03231, EC 2.6.1.62). Catalysed by adenosylmethionine---8-amino-7-oxononanoate aminotransferase: G432_08000.
(4) 7,8-Diaminononanoate => Dethiobiotin. ATP + 7,8-Diaminononanoate + CO2 <=> ADP + Orthophosphate + Dethiobiotin (R03182, EC 6.3.3.3). Catalysed by dethiobiotin synthetase: bioD (G432_07995).
(5) Dethiobiotin => Biotin. Dethiobiotin + Sulfur donor + 2 S-Adenosyl-L-methionine + 2 e- + 2 H+ <=> Biotin + 2 L-Methionine + 2 5'-Deoxyadenosine (R01078, EC 2.8.1.6). Catalysed by biotin synthase: G432_10965.

## Pimeloyl-ACP biosynthesis, BioC-BioH pathway, malonyl-ACP => pimeloyl-ACP (module M00572, partly present)
(1) Malonyl-[acyl-carrier protein] => Malonyl-[acp] methyl ester. S-Adenosyl-L-methionine + Malonyl-[acyl-carrier protein] <=> S-Adenosyl-L-homocysteine + Malonyl-[acp] methyl ester (R09543, EC 2.1.1.197). Catalysed by malonyl-CoA O-methyltransferase: G432_07990.
(2) Malonyl-[acp] methyl ester => 3-Ketoglutaryl-[acp] methyl ester. Malonyl-[acp] methyl ester + Malonyl-[acyl-carrier protein] <=> 3-Ketoglutaryl-[acp] methyl ester + CO2 + Acyl-carrier protein (R10115, EC 2.3.1.179). Catalysed by 3-oxoacyl-[acyl-carrier-protein] synthase II: G432_01795.
(3) 3-Ketoglutaryl-[acp] methyl ester => 3-Hydroxyglutaryl-[acp] methyl ester. 3-Ketoglutaryl-[acp] methyl ester + NADPH + H+ <=> 3-Hydroxyglutaryl-[acp] methyl ester + NADP+ (R10116, EC 1.1.1.100). Catalysed by 3-oxoacyl-[acyl-carrier protein] reductase: G432_01050, G432_01805, G432_16585, G432_04840, G432_16295, G432_16465, G432_16945, G432_05395.
(4) 3-Hydroxyglutaryl-[acp] methyl ester => Enoylglutaryl-[acp] methyl ester. 3-Hydroxyglutaryl-[acp] methyl ester <=> Enoylglutaryl-[acp] methyl ester + H2O (R10117, EC 4.2.1.59). Catalysed by 3-hydroxyacyl-[acyl-carrier-protein] dehydratase: G432_04240.
(5) Enoylglutaryl-[acp] methyl ester => Glutaryl-[acp] methyl ester. Enoylglutaryl-[acp] methyl ester + NADPH + H+ <=> Glutaryl-[acp] methyl ester + NADP+ (R10118, EC 1.3.1.10). Catalysed by enoyl-[acyl-carrier protein] reductase I: G432_15220.
(6) Glutaryl-[acp] methyl ester => 3-Ketopimeloyl-[acp] methyl ester. Glutaryl-[acp] methyl ester + Malonyl-[acyl-carrier protein] <=> 3-Ketopimeloyl-[acp] methyl ester + CO2 + Acyl-carrier protein (R10119, EC 2.3.1.179). Catalysed by 3-oxoacyl-[acyl-carrier-protein] synthase II: G432_01795.
(7) 3-Ketopimeloyl-[acp] methyl ester => 3-Hydroxypimeloyl-[acp] methyl ester. 3-Ketopimeloyl-[acp] methyl ester + NADPH + H+ <=> 3-Hydroxypimeloyl-[acp] methyl ester + NADP+ (R10120, EC 1.1.1.100). Catalysed by 3-oxoacyl-[acyl-carrier protein] reductase: G432_01050, G432_01805, G432_16585, G432_04840, G432_16295, G432_16465, G432_16945, G432_05395.
(8) 3-Hydroxypimeloyl-[acp] methyl ester => Enoylpimeloyl-[acp] methyl ester. 3-Hydroxypimeloyl-[acp] methyl ester <=> Enoylpimeloyl-[acp] methyl ester + H2O (R10121, EC 4.2.1.59). Catalysed by 3-hydroxyacyl-[acyl-carrier-protein] dehydratase: G432_04240.
(9) Enoylpimeloyl-[acp] methyl ester => Pimeloyl-[acyl-carrier protein] methyl ester. Enoylpimeloyl-[acp] methyl ester + NADPH + H+ <=> Pimeloyl-[acyl-carrier protein] methyl ester + NADP+ (R10122, EC 1.3.1.10). Catalysed by enoyl-[acyl-carrier protein] reductase I: G432_15220.
(10) Pimeloyl-[acyl-carrier protein] methyl ester => Pimeloyl-[acyl-carrier protein]. Reaction R09725. No gene is listed for this step.

## Further reactions
* 8-Amino-7-(carboxyamino)nonanoate => Dethiobiotin. 8-Amino-7-(carboxyamino)nonanoate + ATP <=> Dethiobiotin + ADP + Orthophosphate (R12934, EC 6.3.3.3). Catalysed by dethiobiotin synthetase: bioD.
* Biotin => Biotinyl-5'-AMP. ATP + Biotin <=> Diphosphate + Biotinyl-5'-AMP (R01074, EC 6.3.4.15). Catalysed by BirA family transcriptional regulator, biotin operon repressor / biotin---[acetyl-CoA-carboxylase] ligase: G432_00235.
* Biotinyl-5'-AMP => Holo-[carboxylase]. Biotinyl-5'-AMP + Apo-[carboxylase] <=> AMP + Holo-[carboxylase] (R05145, EC 6.3.4.15). Catalysed by BirA family transcriptional regulator, biotin operon repressor / biotin---[acetyl-CoA-carboxylase] ligase: G432_00235.

## Modules complete in this genome
* Biotin biosynthesis, pimeloyl-ACP/CoA => biotin (M00123)
